AGORA2 Blautia nov ERR1203955: genome-scale metabolic model of Blautia nov ERR1203955 (version 2.01)
AGORA2 reconstructs the metabolism of human-associated microbes: drafts from KBase/ModelSEED refined with the DEMETER pipeline (Heinken et al. 2023, PMID 36658342).

The model has 1075 reactions, 993 metabolites and 755 genes. Metabolites by compartment: cytosol 881, extracellular space 112.

Subsystems (reactions, genes):
- Glycerophospholipid metabolism: 164, 21
- Exchange/demand reaction: 122, 116
- Transport, extracellular: 120, 117
- Fatty acid synthesis: 88, 9
- Nucleotide interconversion: 40, 32
- Cell wall biosynthesis: 39, 25
- Vitamin B12 metabolism: 26, 21
- Glycolysis/gluconeogenesis: 23, 34
- Folate metabolism: 22, 19
- Valine, leucine, and isoleucine metabolism: 20, 15
- Pyruvate metabolism: 19, 22
- Starch and sucrose metabolism: 19, 15
- Peptide metabolism: 18, 2
- NAD metabolism: 16, 13
- Pentose phosphate pathway: 16, 31
- Arginine and proline metabolism: 14, 19
- Terpenoid backbone biosynthesis: 14, 14
- Methionine and cysteine metabolism: 13, 15
- Ubiquinone and other terpenoid-quinone biosynthesis: 13, 0
- Glycine, serine, alanine, and threonine metabolism: 13, 14
- Pyrimidine catabolism: 13, 9
- Pyrimidine synthesis: 12, 18
- Purine synthesis: 11, 9
- Aminosugar metabolism: 11, 14
- Histidine metabolism: 11, 11
- Citric acid cycle: 11, 8
- Purine catabolism: 10, 15
- Vitamin B2 metabolism: 10, 11
- Phenylalanine metabolism: 10, 15
- Thiamine metabolism: 9, 12
- Urea cycle: 8, 8
- CoA synthesis: 8, 6
- Alanine and aspartate metabolism: 8, 10
- Tryptophan metabolism: 8, 7
- Vitamin B6 metabolism: 7, 4
- Lysine metabolism: 6, 7
- Galactose metabolism: 6, 12
- Pentose and glucuronate interconversions: 6, 6
- Reactions with no subsystem: 6, 13
- Wood-Ljungdahl Pathway: 6, 0
- Fructose and mannose metabolism: 6, 11
- Propanoate metabolism: 5, 8
- Heme synthesis: 5, 5
- Plant polysaccharide degradation: 5, 4
- Glutamate metabolism: 5, 11
- Nucleotide salvage pathway: 4, 3
- Biotin metabolism: 4, 7
- Cholesterol metabolism: 4, 3
- Glyoxylate and dicarboxylate metabolism: 4, 7
- Inositol phosphate metabolism: 4, 2
- Unassigned: 4, 6
- Beta-alanine metabolism: 3, 1
- Sulfur metabolism: 3, 7
- Tyrosine metabolism: 3, 6
- Butanoate metabolism: 2, 2
- Fatty acid oxidation: 2, 3
- Glutathione metabolism: 2, 2
- Nucleotide sugar metabolism: 2, 4
- Lipopolysaccharide biosynthesis: 2, 3
- tRNA Charging: 2, 2
- Benzoate degradation: 1, 4
- Tetrahydrobiopterin metabolism: 1, 1
- Squalene and cholesterol synthesis: 1, 1
- Oxidative phosphorylation: 1, 1
- Others: 1, 1
- Selenoamino acid metabolism: 1, 1
- Naphthalene degradation: 1, 2
- ROS detoxification: 1, 4